pcSecYeast_NG (edkerk/pcSecYeastSpecies): Reactions with no subsystem (part 1 of 121)
Organism: Saccharomyces cerevisiae S288C
21536 reactions and 874 genes.

1. 2-dehydropantoate 2-reductase
   H+ + NADPH + 2-dehydropantoate => NADP(+) + (R)-pantoate  (cytoplasm)
   Genes: PAN5

2. pantothenate synthase
   (R)-pantoate + ATP + beta-alanine => H+ + AMP + diphosphate + (R)-pantothenate  (cytoplasm)
   Genes: PAN6

3. pantothenate kinase
   ATP + (R)-pantothenate => H+ + ADP + (R)-4'-phosphopantothenic acid  (cytoplasm)
   Genes: CAB1

4. phosphopantothenate-cysteine ligase
   CTP + L-cysteine + (R)-4'-phosphopantothenic acid => H+ + CMP + diphosphate + N-[(R)-4-phosphonopantothenoyl]-L-cysteine  (cytoplasm)
   Genes: CAB2

5. phosphopantothenoylcysteine decarboxylase
   H+ + N-[(R)-4-phosphonopantothenoyl]-L-cysteine => CO2 + pantetheine 4'-phosphate  (cytoplasm)
   Genes: CAB3 and SIS2 and VHS3

6. pantetheine-phosphate adenylyltransferase
   H+ + ATP + pantetheine 4'-phosphate => diphosphate + 3'-dephospho-CoA  (cytoplasm)
   Genes: CAB4

7. dephospho-CoA kinase
   ATP + 3'-dephospho-CoA => H+ + CoA + ADP  (cytoplasm)

8. phosphopantothenoylcysteine decarboxylase
   H+ + N-[(R)-4-phosphonopantothenoyl]-L-cysteine => CO2 + pantetheine 4'-phosphate  (cytoplasm)
   Genes: CAB3 and SIS2

9. phosphopantothenoylcysteine decarboxylase
   H+ + N-[(R)-4-phosphonopantothenoyl]-L-cysteine => CO2 + pantetheine 4'-phosphate  (cytoplasm)
   Genes: CAB3 and VHS3

10. phosphopantothenoylcysteine decarboxylase
   H+ + N-[(R)-4-phosphonopantothenoyl]-L-cysteine => CO2 + pantetheine 4'-phosphate  (cytoplasm)
   Genes: CAB3

11. aldehyde dehydrogenase (acetaldehyde, NADP)
   H2O + NADP(+) + acetaldehyde => 2 H+ + NADPH + acetate  (cytoplasm)
   Genes: ALD6

12. acetyl-CoA synthetase
   CoA + ATP + acetate => acetyl-CoA + AMP + diphosphate  (cytoplasm)
   Genes: ACS1

13. 2-isopropylmalate synthase
   H2O + 3-methyl-2-oxobutanoate + acetyl-CoA => H+ + 2-isopropylmalate + CoA  (cytoplasm)
   Genes: LEU4

14. 2-isopropylmalate hydratase
   2-isopropylmalate => H2O + 2-isopropylmaleic acid  (cytoplasm)
   Genes: LEU1

15. 2-isopropylmalate hydratase
   H2O + 2-isopropylmaleic acid => 2-isopropylmalate  (cytoplasm)
   Genes: LEU1

16. 3-isopropylmalate dehydratase
   H2O + 2-isopropylmaleic acid => (2R,3S)-3-isopropylmalate  (cytoplasm)
   Genes: LEU1

17. 3-isopropylmalate 3-methyltransferase
   (2R,3S)-3-isopropylmalate + S-adenosyl-L-methionine => 3-hydroxy-2-isopropyl-4-methoxy-4-oxobutanoate + S-adenosyl-L-homocysteine  (cytoplasm)
   Genes: TMT1

18. adenosylhomocysteinase
   H2O + S-adenosyl-L-homocysteine => L-homocysteine + adenosine  (cytoplasm)
   Genes: SAH1

19. adenosine deaminase
   H+ + H2O + adenosine => ammonium + inosine  (cytoplasm)
   Genes: AAH1

20. inosine phosphorylase
   phosphate + inosine => hypoxanthine + alpha-D-ribose 1-phosphate(2-)  (cytoplasm)
   Genes: PNP1

21. phosphopentomutase
   alpha-D-ribose 1-phosphate(2-) => ribose-5-phosphate  (cytoplasm)
   Genes: PGM1

22. phosphopentomutase
   ribose-5-phosphate => alpha-D-ribose 1-phosphate(2-)  (cytoplasm)
   Genes: PGM1

23. phosphopentomutase
   alpha-D-ribose 1-phosphate(2-) => ribose-5-phosphate  (cytoplasm)
   Genes: PGM2

24. phosphopentomutase
   ribose-5-phosphate => alpha-D-ribose 1-phosphate(2-)  (cytoplasm)
   Genes: PGM2

25. phosphopentomutase
   alpha-D-ribose 1-phosphate(2-) => ribose-5-phosphate  (cytoplasm)
   Genes: PRM15

26. phosphopentomutase
   ribose-5-phosphate => alpha-D-ribose 1-phosphate(2-)  (cytoplasm)
   Genes: PRM15

27. guanosine phosphorylase
   guanine + alpha-D-ribose 1-phosphate(2-) => phosphate + guanosine  (cytoplasm)
   Genes: PNP1

28. guanosine phosphorylase
   phosphate + guanosine => guanine + alpha-D-ribose 1-phosphate(2-)  (cytoplasm)
   Genes: PNP1

29. inosine phosphorylase
   hypoxanthine + alpha-D-ribose 1-phosphate(2-) => phosphate + inosine  (cytoplasm)
   Genes: PNP1

30. insosine kinase
   ATP + inosine => H+ + IMP + ADP  (cytoplasm)

31. 5'-nucleotidase (IMP)
   H2O + IMP => phosphate + inosine  (cytoplasm)
   Genes: ISN1

32. adenylosuccinate synthase
   IMP + GTP + L-aspartate => 2 H+ + phosphate + adenylo-succinate + GDP  (cytoplasm)
   Genes: ADE12

33. adenylosuccinate lyase
   adenylo-succinate => AMP + fumarate  (cytoplasm)
   Genes: ADE13

34. adenylosuccinate lyase
   AMP + fumarate => adenylo-succinate  (cytoplasm)
   Genes: ADE13

35. argininosuccinate lyase
   fumarate + L-arginine => (N(omega)-L-arginino)succinic acid  (cytoplasm)
   Genes: ARG4

36. argininosuccinate lyase
   (N(omega)-L-arginino)succinic acid => fumarate + L-arginine  (cytoplasm)
   Genes: ARG4

37. fumarase, cytoplasmic
   H2O + fumarate => (S)-malate  (cytoplasm)
   Genes: FUM1

38. fumarase, cytoplasmic
   (S)-malate => H2O + fumarate  (cytoplasm)
   Genes: FUM1

39. dihydoorotic acid dehydrogenase
   fumarate + (S)-dihydroorotate => orotate + succinate  (cytoplasm)
   Genes: URA1

40. orotate phosphoribosyltransferase
   PRPP + orotate => diphosphate + orotidine 5'-(dihydrogen phosphate)  (cytoplasm)
   Genes: URA5

41. orotate phosphoribosyltransferase
   diphosphate + orotidine 5'-(dihydrogen phosphate) => PRPP + orotate  (cytoplasm)
   Genes: URA5

42. orotate phosphoribosyltransferase
   PRPP + orotate => diphosphate + orotidine 5'-(dihydrogen phosphate)  (cytoplasm)
   Genes: URA10

43. orotate phosphoribosyltransferase
   diphosphate + orotidine 5'-(dihydrogen phosphate) => PRPP + orotate  (cytoplasm)
   Genes: URA10

44. adenine phosphoribosyltransferase
   adenine + PRPP => AMP + diphosphate  (cytoplasm)
   Genes: APT2

45. adenine phosphoribosyltransferase
   adenine + PRPP => AMP + diphosphate  (cytoplasm)
   Genes: APT1

46. anthranilate phosphoribosyltransferase
   PRPP + anthranilate => diphosphate + N-(5-phospho-beta-D-ribosyl)anthranilate  (cytoplasm)
   Genes: TRP4

47. phosphoribosylanthranilate isomerase
   N-(5-phospho-beta-D-ribosyl)anthranilate => 1-(2-carboxyphenylamino)-1-deoxy-D-ribulose 5-phosphate  (cytoplasm)
   Genes: TRP1

48. indole-3-glycerol-phosphate synthase
   H+ + 1-(2-carboxyphenylamino)-1-deoxy-D-ribulose 5-phosphate => H2O + CO2 + 1-C-(indol-3-yl)glycerol 3-phosphate  (cytoplasm)
   Genes: TRP3

49. tryptophan synthase (indoleglycerol phosphate)
   L-serine + 1-C-(indol-3-yl)glycerol 3-phosphate => H2O + glyceraldehyde 3-phosphate + L-tryptophan  (cytoplasm)
   Genes: TRP5

50. fructose-bisphosphate aldolase
   dihydroxyacetone phosphate + glyceraldehyde 3-phosphate => D-fructose 1,6-bisphosphate  (cytoplasm)
   Genes: FBA1

51. fructose-bisphosphatase
   H2O + D-fructose 1,6-bisphosphate => phosphate + D-fructose 6-phosphate  (cytoplasm)
   Genes: FBP1

52. 6-phosphofructo-2-kinase
   ATP + D-fructose 6-phosphate => H+ + ADP + beta-D-fructose 2,6-bisphosphate  (cytoplasm)
   Genes: PFK26

53. fructose-2,6-bisphosphate 2-phosphatase
   H2O + beta-D-fructose 2,6-bisphosphate => phosphate + D-fructose 6-phosphate  (cytoplasm)
   Genes: YLR345W

54. 6-phosphofructo-2-kinase
   ATP + D-fructose 6-phosphate => H+ + ADP + beta-D-fructose 2,6-bisphosphate  (cytoplasm)
   Genes: PFK27

55. fructose-2,6-bisphosphate 2-phosphatase
   H2O + beta-D-fructose 2,6-bisphosphate => phosphate + D-fructose 6-phosphate  (cytoplasm)
   Genes: FBP26

56. glucose-6-phosphate isomerase
   D-fructose 6-phosphate => D-glucose 6-phosphate  (cytoplasm)
   Genes: PGI1

57. alpha,alpha-trehalose-phosphate synthase (UDP-forming)
   UDP-D-glucose + D-glucose 6-phosphate => H+ + UDP + alpha,alpha-trehalose 6-phosphate  (cytoplasm)
   Genes: TPS1 and TPS2 and TSL1

58. trehalose-phosphatase
   H2O + alpha,alpha-trehalose 6-phosphate => phosphate + trehalose  (cytoplasm)
   Genes: TPS1 and TPS2 and TSL1

59. alpha,alpha-trehalase
   H2O + trehalose => 2 D-glucose  (cytoplasm)
   Genes: NTH1

60. hexokinase (D-glucose:ATP)
   ATP + D-glucose => H+ + ADP + D-glucose 6-phosphate  (cytoplasm)
   Genes: NGK1

61. alpha,alpha-trehalose-phosphate synthase (UDP-forming)
   UDP-D-glucose + D-glucose 6-phosphate => H+ + UDP + alpha,alpha-trehalose 6-phosphate  (cytoplasm)
   Genes: TPS1 and TPS2 and TPS3

62. trehalose-phosphatase
   H2O + alpha,alpha-trehalose 6-phosphate => phosphate + trehalose  (cytoplasm)
   Genes: TPS1 and TPS2 and TPS3

63. glucose 6-phosphate dehydrogenase
   NADP(+) + D-glucose 6-phosphate => H+ + NADPH + 6-O-phosphono-D-glucono-1,5-lactone  (cytoplasm)
   Genes: ZWF1

64. 6-phosphogluconolactonase
   H2O + 6-O-phosphono-D-glucono-1,5-lactone => H+ + 6-phospho-D-gluconate  (cytoplasm)
   Genes: SOL4

65. phosphogluconate dehydrogenase
   NADP(+) + 6-phospho-D-gluconate => NADPH + CO2 + D-ribulose 5-phosphate  (cytoplasm)
   Genes: GND2

66. 3,4-dihydroxy-2-butanone-4-phosphate synthase
   D-ribulose 5-phosphate => H+ + formate + 2-hydroxy-3-oxobutyl phosphate  (cytoplasm)
   Genes: RIB3

67. riboflavin synthase
   2-hydroxy-3-oxobutyl phosphate + 5-amino-6-(D-ribitylamino)uracil => 2 H2O + phosphate + 6,7-dimethyl-8-(1-D-ribityl)lumazine  (cytoplasm)
   Genes: RIB4

68. riboflavin synthase
   2 6,7-dimethyl-8-(1-D-ribityl)lumazine => riboflavin + 5-amino-6-(D-ribitylamino)uracil  (cytoplasm)
   Genes: RIB5

69. riboflavin kinase
   ATP + riboflavin => H+ + ADP + FMN  (cytoplasm)
   Genes: FMN1

70. FMN adenylyltransferase
   H+ + ATP + FMN => diphosphate + FAD  (cytoplasm)
   Genes: FAD1

71. FMN reductase
   H+ + NADH + FMN => NAD + FMNH2  (cytoplasm)
   Genes: LOT6

72. fumarate reductase (FMN)
   fumarate + FMNH2 => FMN + succinate  (cytoplasm)
   Genes: FRD1

73. FMN reductase
   H+ + NADPH + FMN => NADP(+) + FMNH2  (cytoplasm)
   Genes: LOT6

74. ethylnitronate:oxygen 2-oxidoreductase (nitrite-forming)
   oxygen + FMNH2 + Ethylnitronate => 2 H+ + H2O + acetaldehyde + FMN + Nitrite  (cytoplasm)
   Genes: YJR149W

75. acetaldehyde condensation
   2 acetaldehyde => (R)-acetoin  (cytoplasm)
   Genes: PDC6

76. (R,R)-butanediol dehydrogenase
   (R)-acetoin + H+ + NADH => (R,R)-2,3-butanediol + NAD  (cytoplasm)
   Genes: BDH1

77. (R,R)-butanediol dehydrogenase
   (R,R)-2,3-butanediol + NAD => (R)-acetoin + H+ + NADH  (cytoplasm)
   Genes: BDH1

78. (R)-Acetoin:NAD+ oxidoreductase
   (R)-acetoin + NAD => H+ + NADH + diacetyl  (cytoplasm)
   Genes: BDH2

79. (R)-Acetoin:NAD+ oxidoreductase
   H+ + NADH + diacetyl => (R)-acetoin + NAD  (cytoplasm)
   Genes: BDH2

80. acetaldehyde condensation
   2 acetaldehyde => (R)-acetoin  (cytoplasm)
   Genes: PDC1

81. acetaldehyde condensation
   2 acetaldehyde => (R)-acetoin  (cytoplasm)
   Genes: PDC5

82. pyruvate decarboxylase (acetoin-forming)
   pyruvate + H+ + acetaldehyde => (R)-acetoin + CO2  (cytoplasm)
   Genes: PDC6

83. pyruvate decarboxylase (acetoin-forming)
   pyruvate + H+ + acetaldehyde => (R)-acetoin + CO2  (cytoplasm)
   Genes: PDC1

84. pyruvate decarboxylase (acetoin-forming)
   pyruvate + H+ + acetaldehyde => (R)-acetoin + CO2  (cytoplasm)
   Genes: PDC5

85. alcohol dehydrogenase, (acetaldehyde to ethanol)
   H+ + NADH + acetaldehyde => NAD + ethanol  (cytoplasm)
   Genes: ADH5

86. alcohol acetyltransferase (ethanol)
   acetyl-CoA + ethanol => CoA + ethyl acetate  (cytoplasm)
   Genes: ATF2

87. ethyl acetate-hydrolyzing esterase
   H2O + ethyl acetate => H+ + acetate + ethanol  (cytoplasm)
   Genes: IAH1

88. acetyl-CoA synthetase
   CoA + ATP + acetate => acetyl-CoA + AMP + diphosphate  (cytoplasm)
   Genes: ACS2

89. 2-isopropylmalate synthase
   H2O + 3-methyl-2-oxobutanoate + acetyl-CoA => H+ + 2-isopropylmalate + CoA  (cytoplasm)
   Genes: LEU9

90. acetyl-CoA C-acetyltransferase
   2 acetyl-CoA => CoA + acetoacetyl-CoA  (cytoplasm)
   Genes: ERG10

91. acetyl-CoA C-acetyltransferase
   CoA + acetoacetyl-CoA => 2 acetyl-CoA  (cytoplasm)
   Genes: ERG10

92. acetyl-CoA carboxylase, reaction
   acetyl-CoA + ATP + bicarbonate => H+ + phosphate + ADP + malonyl-CoA  (cytoplasm)
   Genes: BPL1 and ACC1

93. fatty-acyl-CoA synthase (n-C16:0CoA)
   21 H+ + 14 NADPH + acetyl-CoA + 7 malonyl-CoA => 7 H2O + 14 NADP(+) + 7 CoA + 7 CO2 + palmitoyl-CoA  (cytoplasm)
   Genes: FAS1 and FAS2

94. aldehyde dehydrogenase (indole-3-acetaldehyde, NADP)
   H2O + NADP(+) + indol-3-ylacetaldehyde => 2 H+ + NADPH + indole-3-acetate  (cytoplasm)
   Genes: ALD6

95. Indole-3-acetamide amidohydrolase
   ammonium + indole-3-acetate => H2O + (Indol-3-yl)acetamide  (cytoplasm)
   Genes: AMD2

96. Indole-3-acetamide amidohydrolase
   H2O + (Indol-3-yl)acetamide => ammonium + indole-3-acetate  (cytoplasm)
   Genes: AMD2

97. C-3 sterol dehydrogenase
   NADP(+) + zymosterol intermediate 1c => H+ + NADPH + CO2 + zymosterol intermediate 2  (cytoplasm)
   Genes: ERG26

98. C-3 sterol keto reductase (zymosterol)
   H+ + NADPH + zymosterol intermediate 2 => NADP(+) + zymosterol  (cytoplasm)
   Genes: ERG27

99. D-arabinose 1-dehydrogenase (NADP)
   NADP(+) + D-arabinose => H+ + NADPH + D-arabinono-1,4-lactone  (cytoplasm)
   Genes: ARA1

100. D-arabinono-1,4-lactone oxidase
   oxygen + D-arabinono-1,4-lactone => hydrogen peroxide + dehydro-D-arabinono-1,4-lactone  (cytoplasm)
   Genes: ALO1

101. D-arabinono-1,4-lactone oxidase
   hydrogen peroxide + dehydro-D-arabinono-1,4-lactone => oxygen + D-arabinono-1,4-lactone  (cytoplasm)
   Genes: ALO1

102. glycerol dehydrogenase (NADP-dependent)
   NADP(+) + glycerol => H+ + NADPH + glycerone  (cytoplasm)
   Genes: GCY1

103. dihydroxyacetone kinase
   ATP + glycerone => H+ + ADP + dihydroxyacetone phosphate  (cytoplasm)
   Genes: DAK2

104. D-fructose 1-phosphate D-glyceraldehyde-3-phosphate-lyase
   D-glyceraldehyde + dihydroxyacetone phosphate => D-fructose 1-phosphate  (cytoplasm)
   Genes: FBA1

105. D-fructose 1-phosphate D-glyceraldehyde-3-phosphate-lyase
   D-fructose 1-phosphate => D-glyceraldehyde + dihydroxyacetone phosphate  (cytoplasm)
   Genes: FBA1

106. alcohol dehydrogenase (glycerol, NADP)
   H+ + NADPH + D-glyceraldehyde => NADP(+) + glycerol  (cytoplasm)
   Genes: YPR1

107. glycerol kinase
   ATP + glycerol => H+ + ADP + glycerol 3-phosphate  (cytoplasm)
   Genes: GUT1

108. glycerol-3-phosphatase
   H2O + glycerol 3-phosphate => phosphate + glycerol  (cytoplasm)
   Genes: GPP2

109. glycerol-3-phosphatase
   H2O + glycerol 3-phosphate => phosphate + glycerol  (cytoplasm)
   Genes: GPP1

110. isocitrate dehydrogenase (NADP)
   NADP(+) + isocitrate => NADPH + 2-oxoglutarate + CO2  (cytoplasm)
   Genes: IDP2

111. 2-aminoadipate transaminase
   2-oxoglutarate + L-2-aminoadipate => 2-oxoadipic acid + L-glutamate  (cytoplasm)
   Genes: YER152C

112. 2-aminoadipate transaminase
   2-oxoadipic acid + L-glutamate => 2-oxoglutarate + L-2-aminoadipate  (cytoplasm)
   Genes: YER152C

113. 2-aminoadipate transaminase
   2-oxoglutarate + L-2-aminoadipate => 2-oxoadipic acid + L-glutamate  (cytoplasm)
   Genes: ARO8

114. 2-aminoadipate transaminase
   2-oxoadipic acid + L-glutamate => 2-oxoglutarate + L-2-aminoadipate  (cytoplasm)
   Genes: ARO8

115. 2-aminoadipate transaminase
   2-oxoglutarate + L-2-aminoadipate => 2-oxoadipic acid + L-glutamate  (cytoplasm)
   Genes: BNA3

116. 2-aminoadipate transaminase
   2-oxoadipic acid + L-glutamate => 2-oxoglutarate + L-2-aminoadipate  (cytoplasm)
   Genes: BNA3

117. 4-aminobutyrate transaminase
   2-oxoglutarate + gamma-aminobutyrate => L-glutamate + succinic semialdehyde  (cytoplasm)
   Genes: UGA1

118. 2-keto-4-methylthiobutyrate transamination
   4-methylthio-2-oxobutanoate + L-glutamate => 2-oxoglutarate + L-methionine  (cytoplasm)
   Genes: BAT1

119. aspartate transaminase
   2-oxoglutarate + L-aspartate => L-glutamate + oxaloacetate  (cytoplasm)
   Genes: AAT2

120. 2-keto-4-methylthiobutyrate transamination
   4-methylthio-2-oxobutanoate + L-glutamate => 2-oxoglutarate + L-methionine  (cytoplasm)
   Genes: BAT2

121. glutamate dehydrogenase (NADP)
   H+ + ammonium + NADPH + 2-oxoglutarate => H2O + NADP(+) + L-glutamate  (cytoplasm)
   Genes: GDH3

122. 2-keto-4-methylthiobutyrate transamination
   4-methylthio-2-oxobutanoate + L-glutamate => 2-oxoglutarate + L-methionine  (cytoplasm)
   Genes: ARO8

123. glutamate dehydrogenase (NADP)
   H+ + ammonium + NADPH + 2-oxoglutarate => H2O + NADP(+) + L-glutamate  (cytoplasm)
   Genes: GDH1

124. 2-keto-4-methylthiobutyrate transamination
   4-methylthio-2-oxobutanoate + L-glutamate => 2-oxoglutarate + L-methionine  (cytoplasm)
   Genes: ARO9

125. glutamate synthase (NADH2)
   H+ + NADH + 2-oxoglutarate + L-glutamine => NAD + 2 L-glutamate  (cytoplasm)
   Genes: GLT1

126. aspartate transaminase
   L-glutamate + oxaloacetate => 2-oxoglutarate + L-aspartate  (cytoplasm)
   Genes: AAT2

127. isocitrate dehydrogenase (NADP)
   NADPH + 2-oxoglutarate + CO2 => NADP(+) + isocitrate  (cytoplasm)
   Genes: IDP2

128. isocitrate lyase
   isocitrate => glyoxylate + succinate  (cytoplasm)
   Genes: ICL1

129. alanine glyoxylate aminotransferase
   L-alanine + glyoxylate => pyruvate + L-glycine  (cytoplasm)
   Genes: AGX1

130. glutathione synthetase
   ATP + L-glycine + L-gamma-glutamyl-L-cysteine => H+ + phosphate + ADP + glutathione  (cytoplasm)
   Genes: GSH2

131. formaldehyde dehydrogenase
   NAD + formaldehyde + glutathione => H+ + NADH + S-formylglutathione  (cytoplasm)
   Genes: SFA1

132. S-formylglutathione hydralase
   H2O + S-formylglutathione => H+ + formate + glutathione  (cytoplasm)
   Genes: YJL068C

133. formate dehydrogenase
   NAD + formate => NADH + CO2  (cytoplasm)
   Genes: FDH1

134. formate-tetrahydrofolate ligase
   formate + ATP + THF => phosphate + ADP + 10-formyl-THF  (cytoplasm)
   Genes: ADE3

135. formate-tetrahydrofolate ligase
   phosphate + ADP + 10-formyl-THF => formate + ATP + THF  (cytoplasm)
   Genes: ADE3

136. S-formylglutathione hydralase
   H+ + formate + glutathione => H2O + S-formylglutathione  (cytoplasm)
   Genes: YJL068C

137. glycine hydroxymethyltransferase
   L-serine + THF => H2O + 5,10-methylenetetrahydrofolate + L-glycine  (cytoplasm)
   Genes: SHM2

138. 5,10-methylenetetrahydrofolate reductase (NADPH)
   2 H+ + NADPH + 5,10-methylenetetrahydrofolate => NADP(+) + 5-methyltetrahydrofolate  (cytoplasm)
   Genes: MET13

139. methionine synthase
   5-methyltetrahydrofolate + L-homocysteine => H+ + L-methionine + THF  (cytoplasm)
   Genes: MET6

140. methionine adenosyltransferase
   H2O + L-methionine + ATP => phosphate + S-adenosyl-L-methionine + diphosphate  (cytoplasm)
   Genes: SAM2

141. adenosylmethionine decarboxylase
   H+ + S-adenosyl-L-methionine => CO2 + S-adenosylmethioninamine  (cytoplasm)
   Genes: SPE2

142. spermidine synthase
   S-adenosylmethioninamine + putrescine => H+ + 5'-S-methyl-5'-thioadenosine + spermidine  (cytoplasm)
   Genes: SPE3

143. 5'-methylthioadenosine phosphorylase
   phosphate + 5'-S-methyl-5'-thioadenosine => adenine + S-methyl-5-thio-alpha-D-ribose 1-phosphate  (cytoplasm)
   Genes: MEU1

144. adenine deaminase
   H+ + H2O + adenine => ammonium + hypoxanthine  (cytoplasm)
   Genes: AAH1

145. hypoxanthine phosphoribosyltransferase (Hypoxanthine)
   hypoxanthine + PRPP => IMP + diphosphate  (cytoplasm)
   Genes: HPT1

146. IMP dehydrogenase
   NAD + H2O + IMP => H+ + NADH + xanthosine-5-phosphate  (cytoplasm)
   Genes: IMD2

147. GMP synthase
   H2O + L-glutamine + ATP + xanthosine-5-phosphate => 2 H+ + L-glutamate + AMP + GMP + diphosphate  (cytoplasm)
   Genes: GUA1

148. guanylate kinase
   GMP + ATP => ADP + GDP  (cytoplasm)
   Genes: GUK1

149. guanylate kinase (GMP:dATP)
   GMP + dATP => GDP + dADP  (cytoplasm)
   Genes: GUK1

150. guanylate kinase (GMP:dATP)
   GDP + dADP => GMP + dATP  (cytoplasm)
   Genes: GUK1

151. dATP deamination
   H+ + H2O + dATP => ammonium + dITP  (cytoplasm)

152. nucleoside diphosphate kinase
   ADP + dITP => ATP + dIDP  (cytoplasm)
   Genes: YNK1

153. nucleoside diphosphate kinase
   ATP + dIDP => ADP + dITP  (cytoplasm)
   Genes: YNK1

154. Inosine triphosphate pyrophosphatase (ITPase) (Inosine triphosphatase) (EC 3.6.1.9) (Hydroxylaminopurine sensitivity protein 1) (Non-canonical purine NTP pyrophosphatase) (Non-standard purine NTP pyrophosphatase) (Nucleoside-triphosphate diphosphatase) (Nucleoside-triphosphate pyrophosphatase) (NTPase)
   H2O + dATP => H+ + dAMP + diphosphate  (cytoplasm)
   Genes: HAM1

155. 5'-nucleotidase (dAMP)
   H2O + dAMP => phosphate + 2'-deoxyadenosine  (cytoplasm)

156. deoxyadenosine deaminase
   H+ + H2O + 2'-deoxyadenosine => ammonium + 2'-deoxyinosine  (cytoplasm)
   Genes: AAH1

157. deoxyadenylate kinase
   dAMP + ATP => ADP + dADP  (cytoplasm)
   Genes: FAP7

158. nucleoside diphosphate kinase
   ATP + dADP => ADP + dATP  (cytoplasm)
   Genes: YNK1

159. Endopolyphosphatase (EC 3.6.1.10) (Deoxyadenosine triphosphate phosphohydrolase) (dATP phosphohydrolase) (EC 3.6.1.-) (Exopolyphosphatase) (EC 3.6.1.11) (Phosphate metabolism protein 5)
   H2O + dATP => H+ + phosphate + dADP  (cytoplasm)
   Genes: PPN1

160. dADP deamination
   H+ + H2O + dADP => ammonium + dIDP  (cytoplasm)

161. deoxyadenylate kinase
   ADP + dADP => dAMP + ATP  (cytoplasm)
   Genes: FAP7

162. DNA pseudoreaction
   0.0036 dAMP + 0.0024 dCMP + 0.0024 dGMP + 0.0036 dTMP => DNA  (cytoplasm)

163. biomass pseudoreaction
   30 H2O + 30 ATP + lipid + 0.3 protein + carbohydrate + RNA + DNA + cofactor + ion => 30 H+ + 30 phosphate + 30 ADP + biomass  (cytoplasm)

164. 5'-nucleotidase (GMP)
   H2O + GMP => phosphate + guanosine  (cytoplasm)
   Genes: PHM8

165. guanosine kinase
   ATP + guanosine => H+ + GMP + ADP  (cytoplasm)

166. RNA pseudoreaction
   0.0445348 AMP + 0.0445348 GMP + 0.0432762 CMP + 0.0579921 UMP => RNA  (cytoplasm)

167. dihydrofolate synthase
   L-glutamate + ATP + 7,8-dihydropteroate => H+ + phosphate + ADP + dihydrofolic acid  (cytoplasm)
   Genes: FOL3

168. dihydrofolate reductase
   H+ + NADPH + dihydrofolic acid => NADP(+) + THF  (cytoplasm)
   Genes: DFR1

169. L-allo-threonine dehydrogenase
   NADP(+) + L-allothreonine => H+ + NADPH + L-2-amino-3-oxobutanoate  (cytoplasm)
   Genes: ORA1

170. glycine C-acetyltransferase
   CoA + L-2-amino-3-oxobutanoate => acetyl-CoA + L-glycine  (cytoplasm)

171. alcohol acetyltransferase (2-methylbutanol)
   acetyl-CoA + 2-methylbutanol => CoA + 2-methylbutyl acetate  (cytoplasm)
   Genes: ATF2

172. alcohol acetyltransferase (2-methylbutanol)
   acetyl-CoA + 2-methylbutanol => CoA + 2-methylbutyl acetate  (cytoplasm)
   Genes: ATF1

173. alcohol acetyltransferase (ethanol)
   acetyl-CoA + ethanol => CoA + ethyl acetate  (cytoplasm)
   Genes: ATF1

174. alcohol acetyltransferase (isoamyl alcohol)
   acetyl-CoA + isoamylol => CoA + isoamyl acetate  (cytoplasm)
   Genes: ATF2

175. isoamyl acetate-hydrolyzing esterase
   H2O + isoamyl acetate => H+ + acetate + isoamylol  (cytoplasm)
   Genes: IAH1

176. N-Acyl-Aliphatic-L-Amino Acid Amidohydrolase
   H2O + N(alpha)-acetyl-L-methionine <=> L-methionine + acetate  (cytoplasm)

177. Carboxylic ester hydrolases
   H+ + acetate + Hydroquinone => H2O + 4-hydroxyphenyl acetate  (cytoplasm)

178. methionine adenosyltransferase
   H2O + L-methionine + ATP => phosphate + S-adenosyl-L-methionine + diphosphate  (cytoplasm)
   Genes: SAM1

179. adenosylmethionine-8-amino-7-oxononanoate transaminase
   S-adenosyl-L-methionine + 8-amino-7-oxononanoate => 7,8-diaminononanoate + S-adenosyl-4-methylthio-2-oxobutanoate  (cytoplasm)
   Genes: BIO3

180. adenosylmethionine-8-amino-7-oxononanoate transaminase
   7,8-diaminononanoate + S-adenosyl-4-methylthio-2-oxobutanoate => S-adenosyl-L-methionine + 8-amino-7-oxononanoate  (cytoplasm)
   Genes: BIO3

181. diphthine synthase
   S-adenosyl-L-methionine + 2-(3-amino-3-carboxypropyl)-L-histidine => H+ + S-adenosyl-L-homocysteine + 2-[3-carboxy-3-(methylammonio)propyl]-L-histidine  (cytoplasm)
   Genes: DPH5

182. Cytochrome c lysine N-methyltransferase 1 (EC 2.1.1.59)
   H+ + S-adenosyl-L-homocysteine + [cytochrome c]-N6-methyl-L-lysine => S-adenosyl-L-methionine + [cytochrome c]-L-lysine  (cytoplasm)
   Genes: CTM1

183. hnRNP arginine N-methyltransferase
   S-adenosyl-L-methionine + L-histidine => H+ + S-adenosyl-L-homocysteine + N(pros)-methyl-L-histidine  (cytoplasm)
   Genes: HMT1

184. S-Adenosyl-L-methionine:protein-C-terminal-S-farnesyl-L-cysteine O-methyltransferase
   S-adenosyl-L-homocysteine + Protein C-terminal S-farnesyl-L-cysteine methyl ester => S-adenosyl-L-methionine + Protein C-terminal S-farnesyl-L-cysteine  (cytoplasm)
   Genes: STE14

185. homocysteine S-methyltransferase
   S-adenosyl-L-methionine + L-homocysteine => H+ + L-methionine + S-adenosyl-L-homocysteine  (cytoplasm)
   Genes: MHT1

186. methionyl-tRNA synthetase
   L-methionine + ATP + tRNA(Met) => AMP + diphosphate + Met-tRNA(Met)  (cytoplasm)
   Genes: MES1

187. protein pseudoreaction
   0.527012 Ala-tRNA(Ala) + 0.184592 Arg-tRNA(Arg) + 0.11682 Asn-tRNA(Asn) + 0.341731 Asp-tRNA(Asp) + 0.00758126 Cys-tRNA(Cys) + 0.12107 Gln-tRNA(Gln) + 0.34667 Glu-tRNA(Glu) + 0.333575 Gly-tRNA(Gly) + 0.0761572 His-tRNA(His) + 0.22135 Ile-tRNA(Ile) + 0.340467 Leu-tRNA(Leu) + 0.328751 Lys-tRNA(Lys) + 0.0582379 Met-tRNA(Met) + 0.153808 Phe-tRNA(Phe) + 0.189187 Pro-tRNA(Pro) + 0.212964 Ser-tRNA(Ser) + 0.219857 Thr-tRNA(Thr) + 0.0326224 Trp-tRNA(Trp) + 0.117165 Tyr-tRNA(Tyr) + 0.30394 Val-tRNA(Val) => 0.527012 tRNA(Ala) + 0.184592 tRNA(Arg) + 0.11682 tRNA(Asn) + 0.341731 tRNA(Asp) + 0.00758126 tRNA(Cys) + 0.12107 tRNA(Gln) + 0.34667 tRNA(Glu) + 0.333575 tRNA(Gly) + 0.0761572 tRNA(His) + 0.22135 tRNA(Ile) + 0.340467 tRNA(Leu) + 0.328751 tRNA(Lys) + 0.0582379 tRNA(Met) + 0.153808 tRNA(Phe) + 0.189187 tRNA(Pro) + 0.212964 tRNA(Ser) + 0.219857 tRNA(Thr) + 0.0326224 tRNA(Trp) + 0.117165 tRNA(Tyr) + 0.30394 tRNA(Val) + protein  (cytoplasm)

188. alanyl-tRNA synthetase
   L-alanine + ATP + tRNA(Ala) => AMP + diphosphate + Ala-tRNA(Ala)  (cytoplasm)
   Genes: ALA1

189. r_Q0045_peptide_translation
   2142 H2O + 1071 ATP + 1071 GTP + 44 Ala-tRNA(Ala) + 9 Arg-tRNA(Arg) + 27 Asn-tRNA(Asn) + 13 Asp-tRNA(Asp) + Cys-tRNA(Cys) + 9 Gln-tRNA(Gln) + 9 Glu-tRNA(Glu) + 43 Gly-tRNA(Gly) + 16 His-tRNA(His) + 49 Ile-tRNA(Ile) + 68 Leu-tRNA(Leu) + 10 Lys-tRNA(Lys) + 22 Met-tRNA(Met) + 44 Phe-tRNA(Phe) + 25 Pro-tRNA(Pro) + 43 Ser-tRNA(Ser) + 31 Thr-tRNA(Thr) + 10 Trp-tRNA(Trp) + 24 Tyr-tRNA(Tyr) + 38 Val-tRNA(Val) => 2142 H+ + 2142 phosphate + 1071 ADP + 1071 GDP + 44 tRNA(Ala) + 9 tRNA(Arg) + 27 tRNA(Asn) + 13 tRNA(Asp) + tRNA(Cys) + 9 tRNA(Gln) + 9 tRNA(Glu) + 43 tRNA(Gly) + 16 tRNA(His) + 49 tRNA(Ile) + 68 tRNA(Leu) + 10 tRNA(Lys) + 22 tRNA(Met) + 44 tRNA(Phe) + 25 tRNA(Pro) + 43 tRNA(Ser) + 31 tRNA(Thr) + 10 tRNA(Trp) + 24 tRNA(Tyr) + 38 tRNA(Val) + Q0045_peptide  (cytoplasm)

190. D-aminoacyl-tRNA deacylase (DTD) (EC 3.1.1.96) (D-tyrosyl-tRNA(Tyr) deacylase) (Gly-tRNA(Ala) deacylase) (EC 3.1.1.-)
   L-glycine + tRNA(Ala) => H2O + Glycyl-tRNA(Ala)  (cytoplasm)
   Genes: DTD1

191. D-aminoacyl-tRNA deacylase (DTD) (EC 3.1.1.96) (D-tyrosyl-tRNA(Tyr) deacylase) (Gly-tRNA(Ala) deacylase) (EC 3.1.1.-)
   H2O + Glycyl-tRNA(Ala) => L-glycine + tRNA(Ala)  (cytoplasm)
   Genes: DTD1

192. glycine hydroxymethyltransferase
   H2O + 5,10-methylenetetrahydrofolate + L-glycine => L-serine + THF  (cytoplasm)
   Genes: SHM2

193. cystathionine beta-synthase
   L-homocysteine + L-serine => H2O + L-cystathionine  (cytoplasm)
   Genes: CYS4

194. cystathionine b-lyase
   H2O + L-cystathionine => pyruvate + ammonium + L-homocysteine  (cytoplasm)
   Genes: IRC7

195. 5-methyltetrahydropteroyltriglutamate-homocysteine S-methyltransferase
   5-methyltetrahydropteroyltri-L-glutamic acid + L-homocysteine => L-methionine + tetrahydropteroyltri-L-glutamic acid  (cytoplasm)
   Genes: MET6

196. L-methionine:thioredoxin-disulfide S-oxidoreductase
   H2O + L-methionine + TRX1 disulphide => TRX1 + L-methionine (S)-S-oxide  (cytoplasm)
   Genes: MXR1

197. hydrogen peroxide reductase (thioredoxin)
   hydrogen peroxide + TRX1 => 2 H2O + TRX1 disulphide  (cytoplasm)
   Genes: TSA2 and TRX2

198. thioredoxin reductase (NADPH)
   H+ + NADPH + TRX1 disulphide => NADP(+) + TRX1  (cytoplasm)
   Genes: TRR1 and TRX2

199. L-serine dehydrogenase
   NADP(+) + L-serine => H+ + NADPH + L-alpha-formylglycine  (cytoplasm)
   Genes: ORA1

200. methylenetetrahydrofolate dehydrogenase (NADP)
   NADP(+) + 5,10-methylenetetrahydrofolate => NADPH + 5,10-methenyl-THF  (cytoplasm)
   Genes: ADE3

201. methenyltetrahydrofolate cyclohydrolase
   H2O + 5,10-methenyl-THF => H+ + 10-formyl-THF  (cytoplasm)
   Genes: ADE3

202. glycinamide ribotide transformylase
   10-formyl-THF + 5-phospho-ribosyl-glycineamide => H+ + 5'-phosphoribosyl-N-formylglycineamide + THF  (cytoplasm)
   Genes: ADE8

203. 5'-phosphoribosylformyl glycinamidine synthetase
   H2O + L-glutamine + ATP + 5'-phosphoribosyl-N-formylglycineamide => H+ + phosphate + L-glutamate + ADP + 5'-phosphoribosyl-N-formylglycineamidine  (cytoplasm)
   Genes: ADE6

204. phopshoribosylaminoimidazole synthetase
   ATP + 5'-phosphoribosyl-N-formylglycineamidine => 2 H+ + phosphate + ADP + 5'-phosphoribosyl-5-aminoimidazole  (cytoplasm)
   Genes: ADE57

205. phosphoribosylaminoimidazole-carboxylase
   H2O + CO2 + ATP + 5'-phosphoribosyl-5-aminoimidazole => H+ + phosphate + ADP + phosphoribosyl-carboxy-aminoimidazole  (cytoplasm)
   Genes: ADE2

206. phosphoribosyl amino imidazolesuccinocarbozamide synthetase
   ATP + L-aspartate + phosphoribosyl-carboxy-aminoimidazole => H+ + phosphate + ADP + 5'-phosphoribosyl-4-(N-succinocarboxamide)-5-aminoimidazole  (cytoplasm)
   Genes: ADE1

207. adenylosuccinate lyase (AICAR)
   5'-phosphoribosyl-4-(N-succinocarboxamide)-5-aminoimidazole => AICAR + fumarate  (cytoplasm)
   Genes: ADE13

208. phosphoribosylaminoimidazolecarboxamide formyltransferase
   AICAR + 10-formyl-THF => THF + phosphoribosyl-formamido-carboxamide  (cytoplasm)
   Genes: ADE16

209. inosine monophosphate cyclohydrolase
   phosphoribosyl-formamido-carboxamide => H2O + IMP  (cytoplasm)
   Genes: ADE16

210. IMP dehydrogenase
   NAD + H2O + IMP => H+ + NADH + xanthosine-5-phosphate  (cytoplasm)
   Genes: IMD3

211. 5'-nucleotidase (XMP)
   H2O + xanthosine-5-phosphate => phosphate + xanthosine  (cytoplasm)

212. IMP dehydrogenase
   NAD + H2O + IMP => H+ + NADH + xanthosine-5-phosphate  (cytoplasm)
   Genes: IMD4

213. inosine monophosphate cyclohydrolase
   H2O + IMP => phosphoribosyl-formamido-carboxamide  (cytoplasm)
   Genes: ADE16

214. inosine monophosphate cyclohydrolase
   phosphoribosyl-formamido-carboxamide => H2O + IMP  (cytoplasm)
   Genes: ADE17

215. inosine monophosphate cyclohydrolase
   H2O + IMP => phosphoribosyl-formamido-carboxamide  (cytoplasm)
   Genes: ADE17

216. phosphoribosylaminoimidazolecarboxamide formyltransferase
   THF + phosphoribosyl-formamido-carboxamide => AICAR + 10-formyl-THF  (cytoplasm)
   Genes: ADE16

217. L-tyrosine N-formyltransferase
   10-formyl-THF + L-tyrosine => H+ + THF + N-formyl-L-tyrosine  (cytoplasm)
   Genes: DIT1

218. N-formyltyrosine oxidase
   H+ + NADPH + 2 N-formyl-L-tyrosine => NADP(+) + N,N'-diformyldityrosine  (cytoplasm)
   Genes: DIT2 and DIT1

219. phosphogluconate dehydrogenase
   NADP(+) + 6-phospho-D-gluconate => NADPH + CO2 + D-ribulose 5-phosphate  (cytoplasm)
   Genes: GND1

220. ribose-5-phosphate isomerase
   D-ribulose 5-phosphate => ribose-5-phosphate  (cytoplasm)
   Genes: RKI1

221. phosphoribosylpyrophosphate synthetase
   ATP + ribose-5-phosphate => H+ + AMP + PRPP  (cytoplasm)
   Genes: PRS1 and PRS2

222. ATP phosphoribosyltransferase
   ATP + PRPP => diphosphate + 5-phosphoribosyl-ATP  (cytoplasm)
   Genes: HIS1

223. phosphoribosyl-ATP pyrophosphatase
   H2O + 5-phosphoribosyl-ATP => H+ + diphosphate + 1-(5-phosphoribosyl)-5'-AMP  (cytoplasm)
   Genes: HIS4

224. phosphoribosyl-AMP cyclohydrolase
   H2O + 1-(5-phosphoribosyl)-5'-AMP => 1-(5-phospho-D-ribosyl)-5-[(5-phospho-D-ribosylamino)methylideneamino]imidazole-4-carboxamide  (cytoplasm)
   Genes: HIS4

225. 1-(5-phosphoribosyl)-5-[(5-phosphoribosylamino)methylideneamino)imidazole-4-carboxamide isomerase
   1-(5-phospho-D-ribosyl)-5-[(5-phospho-D-ribosylamino)methylideneamino]imidazole-4-carboxamide => 5-[(5-phospho-1-deoxy-D-ribulos-1-ylamino)methylideneamino]-1-(5-phospho-D-ribosyl)imidazole-4-carboxamide  (cytoplasm)
   Genes: HIS6

226. Imidazole-glycerol-3-phosphate synthase
   5-[(5-phospho-1-deoxy-D-ribulos-1-ylamino)methylideneamino]-1-(5-phospho-D-ribosyl)imidazole-4-carboxamide + L-glutamine => H+ + L-glutamate + AICAR + D-erythro-1-(imidazol-4-yl)glycerol 3-phosphate  (cytoplasm)
   Genes: HIS7

227. phosphoribosylaminoimidazolecarboxamide formyltransferase
   AICAR + 10-formyl-THF => THF + phosphoribosyl-formamido-carboxamide  (cytoplasm)
   Genes: ADE17

228. phosphoribosylaminoimidazolecarboxamide formyltransferase
   THF + phosphoribosyl-formamido-carboxamide => AICAR + 10-formyl-THF  (cytoplasm)
   Genes: ADE17

229. methenyltetrahydrofolate cyclohydrolase
   H+ + 10-formyl-THF => H2O + 5,10-methenyl-THF  (cytoplasm)
   Genes: ADE3

230. methylenetetrahydrofolate dehydrogenase (NADP)
   NADPH + 5,10-methenyl-THF => NADP(+) + 5,10-methylenetetrahydrofolate  (cytoplasm)
   Genes: ADE3

231. 5,10-methylenetetrahydrofolate reductase (NADPH)
   2 H+ + NADPH + 5,10-methylenetetrahydrofolate => NADP(+) + 5-methyltetrahydrofolate  (cytoplasm)
   Genes: MET12

232. prephenate dehydrogenase (NADP)
   NADP(+) + prephenate => NADPH + CO2 + 3-(4-hydroxyphenyl)pyruvate  (cytoplasm)
   Genes: TYR1

233. tyrosine transaminase
   L-glutamate + 3-(4-hydroxyphenyl)pyruvate => 2-oxoglutarate + L-tyrosine  (cytoplasm)
   Genes: ARO8

234. isoleucine transaminase
   2-oxoglutarate + L-isoleucine => L-glutamate + (S)-3-methyl-2-oxopentanoate  (cytoplasm)
   Genes: BAT2

235. 3-methyl-2-oxopentanoate decarboxylase
   H+ + (S)-3-methyl-2-oxopentanoate => CO2 + 2-methylbutanal  (cytoplasm)
   Genes: THI3

236. aldehyde dehydrogenase (2-methylbutanol, NAD)
   H+ + NADH + 2-methylbutanal => NAD + 2-methylbutanol  (cytoplasm)
   Genes: ADH5

237. aldehyde dehydrogenase (2-methylbutanol, NAD)
   H+ + NADH + 2-methylbutanal => NAD + 2-methylbutanol  (cytoplasm)
   Genes: SFA1

238. aldehyde dehydrogenase (2-methylbutanol, NAD)
   H+ + NADH + 2-methylbutanal => NAD + 2-methylbutanol  (cytoplasm)
   Genes: ADH1

239. aldehyde dehydrogenase (2-methylbutanol, NADP)
   H+ + NADPH + 2-methylbutanal => NADP(+) + 2-methylbutanol  (cytoplasm)
   Genes: ADH7

240. succinate-semialdehyde dehydrogenase (NADP)
   H2O + NADP(+) + succinic semialdehyde => 2 H+ + NADPH + succinate  (cytoplasm)
   Genes: UGA2

241. soluble fumarate reductase
   FAD + succinate => fumarate + FADH2  (cytoplasm)
   Genes: FRD1

242. soluble fumarate reductase
   fumarate + FADH2 => FAD + succinate  (cytoplasm)
   Genes: FRD1

243. O-succinylhomoserine lyase (L-cysteine)
   H+ + L-cystathionine + succinate => L-cysteine + O-succinyl-L-homoserine  (cytoplasm)
   Genes: HSU1

244. cystathionine gamma-synthase
   L-cysteine + O-acetyl-L-homoserine => H+ + acetate + L-cystathionine  (cytoplasm)
   Genes: STR2

245. cystathionine b-lyase
   H2O + L-cystathionine => pyruvate + ammonium + L-homocysteine  (cytoplasm)
   Genes: STR3

246. homocysteine S-methyltransferase
   S-adenosyl-L-methionine + L-homocysteine => H+ + L-methionine + S-adenosyl-L-homocysteine  (cytoplasm)
   Genes: SAM4

247. L-methionine:oxidized-thioredoxin S-oxidoreductase
   H2O + L-methionine + TRX1 disulphide => TRX1 + L-Methionine S-oxide  (cytoplasm)
   Genes: YKL069W

248. hydrogen peroxide reductase (thioredoxin)
   hydrogen peroxide + TRX1 => 2 H2O + TRX1 disulphide  (cytoplasm)
   Genes: TSA2 and TRX1

249. thioredoxin reductase (NADPH)
   H+ + NADPH + TRX1 disulphide => NADP(+) + TRX1  (cytoplasm)
   Genes: TRR1 and TRX1

250. NADPH2:quinone oxidoreductase
   NADP(+) + 2 1,4-benzosemiquinone => H+ + NADPH + 2 quinone  (cytoplasm)
   Genes: ZTA1

251. NADPH2:quinone oxidoreductase
   H+ + NADPH + 2 quinone => NADP(+) + 2 1,4-benzosemiquinone  (cytoplasm)
   Genes: ZTA1

252. Benzil reductase ((S)-benzoin forming) IRC24 (EC 1.1.1.320) (Increased recombination centers protein 24)
   NADP(+) + (S)-benzoin => H+ + NADPH + benzil  (cytoplasm)
   Genes: IRC24

253. Benzil reductase ((S)-benzoin forming) IRC24 (EC 1.1.1.320) (Increased recombination centers protein 24)
   H+ + NADPH + benzil => NADP(+) + (S)-benzoin  (cytoplasm)
   Genes: IRC24

254. 4-Aminobutyraldehyde:NAD+ oxidoreductase
   H2O + NADP(+) + 4-aminobutanal => 2 H+ + NADPH + gamma-aminobutyrate  (cytoplasm)
   Genes: HFD1

255. 4-Aminobutyraldehyde:NAD+ oxidoreductase
   2 H+ + NADPH + gamma-aminobutyrate => H2O + NADP(+) + 4-aminobutanal  (cytoplasm)
   Genes: HFD1

256. 4-aminobutanal:NAD+ 1-oxidoreductase; 4-aminobutyraldehyde:NAD+ oxidoreductase
   NAD + H2O + 4-aminobutanal => 2 H+ + NADH + gamma-aminobutyrate  (cytoplasm)
   Genes: HFD1

257. Pyridoxine:NADP+ 4-oxidoreductase
   NADP(+) + pyridoxine => H+ + NADPH + pyridoxal  (cytoplasm)
   Genes: YPR127W

258. pyridoxal oxidase
   2 H2O + ammonium + 0.5 oxygen + pyridoxal => 2 hydrogen peroxide + pyridoxamine  (cytoplasm)
   Genes: PDX3

259. pyridoxamine kinase
   ATP + pyridoxamine => H+ + ADP + pyridoxamine 5'-phosphate  (cytoplasm)

260. pyridoxamine 5'-phosphate oxidase
   H2O + oxygen + pyridoxamine 5'-phosphate => ammonium + hydrogen peroxide + pyridoxal 5'-phosphate  (cytoplasm)
   Genes: PDX3

261. pyridoxine 5'-phosphate oxidase
   hydrogen peroxide + pyridoxal 5'-phosphate => oxygen + pyridoxine 5'-phosphate  (cytoplasm)
   Genes: PDX3

262. pyridoxine 5'-phosphate oxidase
   oxygen + pyridoxine 5'-phosphate => hydrogen peroxide + pyridoxal 5'-phosphate  (cytoplasm)
   Genes: PDX3

263. D-ribose 5-phosphate,D-glyceraldehyde 3-phosphate pyridoxal 5-phosphate-lyase (glutamine-hydrolyzing)
   H+ + 3 H2O + phosphate + L-glutamate + pyridoxal 5'-phosphate => L-glutamine + glyceraldehyde 3-phosphate + aldehydo-D-ribose 5-phosphate  (cytoplasm)
   Genes: SNO3

264. glyceraldehyde-3-phosphate dehydrogenase
   NAD + phosphate + glyceraldehyde 3-phosphate => H+ + NADH + 1,3-bisphospho-D-glycerate  (cytoplasm)
   Genes: TDH3

265. diphosphoglyceromutase
   1,3-bisphospho-D-glycerate => H+ + 2,3-bisphospho-D-glyceric acid  (cytoplasm)
   Genes: GPM1

266. diphosphoglyceromutase
   H+ + 2,3-bisphospho-D-glyceric acid => 1,3-bisphospho-D-glycerate  (cytoplasm)
   Genes: GPM1